One subsystem of KBase model GCF_000011365.1, a genome-scale metabolic model of Bradyrhizobium diazoefficiens USDA 110: 6 reactions and 8 genes.
The model file names no subsystems; reactions are grouped by the subsystem or pathway that their identifiers have in BiGG, VMH, KEGG or MetaCyc, so a group may be only a fragment of its pathway.

reaction | equation | compartment | EC | gene rule | PMID
Lactose galactohydrolase | H2O + LACT <-> D-Glucose + Galactose | cytosol | 3.2.1.108, 3.2.1.23 | blr1365 and blr4657 | -
Amylomaltase (maltohexaose) | Maltose + Maltohexaose <-> D-Glucose + Maltoheptaose | cytosol | 2.4.1.25 | bll6765 | -
Tricarballylate oxidase | Ubiquinone-8 + tricarballylate <-> cis-Aconitate + Ubiquinol-8 | cytosol | - | blr2320 and blr2322 | -
Glycolate oxidase | Glycolate + Ubiquinone-8 <-> Glyoxalate + Ubiquinol-8 | cytosol | - | bll7540 and bll7543 and bll7541 | -
Glycolate oxidase | Glycolate + Menaquinone 8 -> Glyoxalate + Menaquinol 8 | cytosol | - | bll7540 and bll7543 and bll7541 | -
Glycolate oxidase | Glycolate + 2-Demethylmenaquinone 8 -> Glyoxalate + 2-Demethylmenaquinol 8 | cytosol | - | bll7540 and bll7543 and bll7541 | -

Genes: blr1365, blr4657, blr2320, blr2322, bll7540, bll7543, bll7541, bll6765

Subsystem: Alternate Carbon Metabolism